Pyruvate metabolism in Escherichia coli PA3
Subsystem of AGORA2 Escherichia coli PA3, a genome-scale metabolic model of Escherichia coli PA3, version 2.01. It holds 23 reactions and 32 genes.

- Acetaldehyde + CoA + NAD+ <-> Acetyl-CoA + H+ + NADH in the cytosol. acetaldehyde dehydrogenase (acetylating) (EC 1.2.1.10), encoded by ECPA3_RS17420 or ECPA3_RS09710.
- Acetyl-CoA + Carboxybiotin-carboxyl-carrier protein -> Holocarboxylase (biotin covalent bound to Lys residue of apoC) + Malonyl-CoA in the cytosol. Acetyl-CoA:carbon-dioxide ligase (ADP-forming) (EC 6.4.1.2), encoded by ECPA3_RS23590 and ECPA3_RS10615.
- Acetyl-CoA + CO2 + Reduced ferredoxin <-> CoA + Oxidized ferredoxin + H+ + Pyruvate in the cytosol. Pyruvate-flavodoxin oxidoreductase (EC 1.2.7.-) (EC 1.2.7.1), encoded by ECPA3_RS16495.
- D-lactate + NAD+ <-> H+ + NADH + Pyruvate in the cytosol. D-Lactate Dehydrogenase (EC 1.1.1.28), encoded by ECPA3_RS16485 or ECPA3_RS11960.
- CoA + Pyruvate -> Acetyl-CoA + Formate in the cytosol. pyruvate formate lyase (EC 2.3.1.54), encoded by (ECPA3_RS11605 or ECPA3_RS02325 or ECPA3_RS06575) or (ECPA3_RS11600 or ECPA3_RS20105 or ECPA3_RS02320).
- Acetyl-CoA + phosphate <-> Acetyl phosphate + CoA in the cytosol. phosphotransacetylase (EC 2.3.1.8), encoded by ECPA3_RS10710.
- Acetate + ATP <-> Acetyl phosphate + ADP in the cytosol. acetate kinase (EC 2.7.2.1), encoded by ECPA3_RS06570 or ECPA3_RS10715.
- Acetyl phosphate + H2O -> Acetate + H+ + phosphate in the cytosol. acylphosphatase (2) (EC 3.6.1.7), encoded by ECPA3_RS11915.
- Formate + H+ -> CO2 + Hydrogen in the cytosol. Formate-hydrogen lyase (EC 1.2.1.2, 1.12.1.2), no gene assigned.
- H2O + Pyruvate + Ubiquinone-8 -> Acetate + CO2 + Ubiquinol-8 in the cytosol. pyruvate oxidase (EC 1.2.2.2), encoded by ECPA3_RS19845.
- CO2 + NADH + Succinyl-CoA -> 2-Oxoglutarate + CoA + NAD+ in the cytosol. 2-Oxogluterate synthase (EC 1.2.4.2, 1.8.1.4, 2.3.1.61), encoded by ECPA3_RS20855 or ECPA3_RS20850.
- D-Glyceraldehyde + H+ + NADH <-> Glycerol + NAD+ in the cytosol. alcohol dehydrogenase (glycerol) (EC 1.1.1.1), encoded by ECPA3_RS22680 or ECPA3_RS00740 or ECPA3_RS17420 or ECPA3_RS04260 or ECPA3_RS16120.
- H2O + (S)-lactaldehyde + NAD+ -> 2 H+ + L-lactate + NADH in the cytosol. Lactaldehyde Dehydrogenase (EC 1.2.1.22), encoded by ECPA3_RS04270 or ECPA3_RS16400.
- 2 Ferricytochrome c + L-lactate -> 2 Ferrocytochrome C + 2 H+ + Pyruvate in the cytosol. L-Lactate dehydrogenase, irreversible, encoded by ECPA3_RS04185.
- L-lactate + Ubiquinone-8 -> Pyruvate + Ubiquinol-8 in the cytosol. L-Lactate dehydrogenase (ubiquinone) (EC 1.1.2.3), encoded by ECPA3_RS04185.
- L-lactate + Menaquinone 8 -> Menaquinol 8 + Pyruvate in the cytosol. L-Lactate dehydrogenase (menaquinone) (EC 1.1.2.3), encoded by ECPA3_RS04185.
- L-malate + NADP+ -> CO2 + NADPH + Pyruvate in the cytosol. Malic Enzyme (NADP) (EC 1.1.1.40), encoded by ECPA3_RS09670.
- Dihydroxyacetone phosphate -> methylglyoxal + phosphate in the cytosol. Methylglyoxal Synthase (EC 4.2.3.3), encoded by ECPA3_RS11885.
- Reduced glutathione + methylglyoxal -> (R)-S-lactoylglutathionate(1-) in the cytosol. Lactoylglutathione Lyase (EC 4.4.1.5), encoded by ECPA3_RS15080.
- H2O + (R)-S-lactoylglutathionate(1-) -> Reduced glutathione + H+ + D-lactate in the cytosol. Hydroxyacylglutathione Hydrolase (EC 3.1.2.6), encoded by ECPA3_RS23460.
- 2 Ferricytochrome c + D-lactate -> 2 Ferrocytochrome C + 2 H+ + Pyruvate in the cytosol. D-Lactate dehydrogenase irreversible (EC 1.1.2.4, 1.1.2.5), encoded by ECPA3_RS11960 or ECPA3_RS16485.
- D-lactate + Ubiquinone-8 -> Pyruvate + Ubiquinol-8 in the cytosol. D-lactate dehydrogenase (EC 1.1.2.4), encoded by ECPA3_RS11960 or ECPA3_RS16485.
- H+ + Oxaloacetate + phosphate <-> CO2 + H2O + Phosphoenolpyruvate in the cytosol. phosphoenolpyruvate carboxylase, reversible (EC 4.1.1.31), encoded by ECPA3_RS02300.